Ubiquinone and other terpenoid-quinone biosynthesis in Staphylococcus aureus HI010
Subsystem of AGORA2 Staphylococcus aureus HI010, a genome-scale metabolic model of Staphylococcus aureus HI010, version 2.01. It holds 24 reactions and 11 genes.

reaction | equation | compartment | EC | gene rule | PMID
HBZOPT: Hydroxybenzoate octaprenyltransferase | 4-hydroxybenzoate + all-trans-Octaprenyl diphosphate -> 3-Octaprenyl-4-hydroxybenzoate + Diphosphate | cytosol | 2.5.1.39 | - | -
OPHBDC: Octaprenyl-hydroxybenzoate decarboxylase | 3-Octaprenyl-4-hydroxybenzoate + H+ -> 2-Octaprenylphenol + CO2 | cytosol | 4.1.1.- | - | -
OPHHX3: 2-Octaprenylphenol hydroxylase (anaerobic) | 2-Octaprenylphenol + 2 ATP + 3 H2O + NAD+ -> 2-Octaprenyl-6-hydroxyphenol + 2 ADP + 3 H+ + NADH + 2 phosphate | cytosol | - | - | -
OHPHM: 2-octaprenyl-6-hydroxyphenol methylase | 2-Octaprenyl-6-hydroxyphenol + S-Adenosyl-L-methionine -> 2-Octaprenyl-6-methoxyphenol + S-Adenosyl-L-homocysteine + H+ | cytosol | 2.1.1.222, 2.1.1.64 | - | -
OMPHHX3: 2-octaprenyl-6-methoxyphenol hydroxylase (anaerobic) | 2-Octaprenyl-6-methoxyphenol + 2 ATP + 3 H2O + NAD+ -> 2-Octaprenyl-6-methoxy-1,4-benzoquinol + 2 ADP + 3 H+ + NADH + 2 phosphate | cytosol | 1.14.13.- | - | -
OMBZLM: 2-Octaprenyl-6-methoxy-benzoquinol methylase | 2-Octaprenyl-6-methoxy-1,4-benzoquinol + S-Adenosyl-L-methionine -> 2-Octaprenyl-3-methyl-6-methoxy- 1,4-benzoquinol + S-Adenosyl-L-homocysteine + H+ | cytosol | 2.1.1.201 | - | -
OMMBLHX3: 2-Octaprenyl-3-methyl-6-methoxy-1,4-benzoquinol hydroxylase (anaerobic) | 2-Octaprenyl-3-methyl-6-methoxy- 1,4-benzoquinol + 2 ATP + 3 H2O + NAD+ -> 2-Octaprenyl-3-methyl-5-hydroxy-6-methoxy-1,4-benzoquinol + 2 ADP + 3 H+ + NADH + 2 phosphate | cytosol | 1.14.13.- | - | -
DMQMT: 3-Dimethylubiquinonol 3-methyltransferase | 2-Octaprenyl-3-methyl-5-hydroxy-6-methoxy-1,4-benzoquinol + S-Adenosyl-L-methionine -> S-Adenosyl-L-homocysteine + H+ + Ubiquinol-8 | cytosol | 2.1.1.64 | - | -
AMMQT72: S-adenosylmethione,2-demthylmenaquinone methyltransferase (menaquinone 7) | S-Adenosyl-L-homocysteine + Menaquinol 7 + NADP+ -> 2-Demethylmenaquinone 7 + S-Adenosyl-L-methionine + NADPH | cytosol | - | - | -
DHNAOT7: 1,4-dihydroxy-2-naphthoate polyprenyltransferase | 2-Demethylmenaquinone 7 + CO2 + NADH + Diphosphate -> 1,4-Dihydroxy-2-naphthoate + all-trans-Heptaprenyl diphosphate + NAD+ | cytosol | 2.5.1.74 | - | -
DHNAOT: 1,4-dihydroxy-2-naphthoate octaprenyltransferase | 1,4-Dihydroxy-2-naphthoate + all-trans-Octaprenyl diphosphate -> 2-Demethylmenaquinone 8 + CO2 + H+ + Diphosphate | cytosol | - | 1156995.3.1632.peg | -
AMMQT8r: S-adenosylmethione:2-demthylmenaquinone methyltransferase (menaquinone 8) | 2-Demethylmenaquinone 8 + S-Adenosyl-L-methionine <-> S-Adenosyl-L-homocysteine + H+ + Menaquinone 8 | cytosol | - | 1156995.3.924.peg or 1156995.3.2069.peg | -
DHNAOT4: 1,4-dihydroxy-2-naphthoate octaprenyltransferase | 1,4-Dihydroxy-2-naphthoate + H+ + all-trans-Octaprenyl diphosphate -> 2-Demethylmenaquinol 8 + CO2 + Diphosphate | cytosol | 2.5.1.74 | - | -
AMMQLT8: S-adenosylmethione:2-demthylmenaquinole methyltransferase (menaquinone 8) | 2-Demethylmenaquinol 8 + S-Adenosyl-L-methionine -> S-Adenosyl-L-homocysteine + H+ + Menaquinol 8 | cytosol | 2.1.1.163 | - | -
2S6HCC: 2 succinyl 6 hydroxy 2 4 cyclohexadiene 1 carboxylate synthase | 2-Oxoglutarate + H+ + Isochorismate <-> 2-Succinyl-6-hydroxy-2,4-cyclohexadiene-1-carboxylate + CO2 + Pyruvate | cytosol | 4.2.99.20, 2.2.1.9 | - | -
SUCBZS: O-succinylbenzoate-CoA synthase | 2-Succinyl-6-hydroxy-2,4-cyclohexadiene-1-carboxylate -> H2O + o-Succinylbenzoate | cytosol | 4.2.1.- | 1156995.3.2451.peg | -
SUCBZL: o-succinylbenzoate-CoA ligase | ATP + CoA + o-Succinylbenzoate -> AMP + Diphosphate + O-Succinylbenzoyl-CoA | cytosol | 6.2.1.26 | 1156995.3.2452.peg | -
DHNAS: 1,4-dihydroxy-2-naphthoyl-CoA synthase | H+ + O-Succinylbenzoyl-CoA -> 1,4-Dihydroxy-2-naphthoyl-CoA + H2O | cytosol | - | SUU_RS12275 | -
NCOAH: 1,4-dihydroxy-2-naphthoyl-CoA hydrolase | 1,4-Dihydroxy-2-naphthoyl-CoA + H2O -> CoA + 1,4-Dihydroxy-2-naphthoate + H+ | cytosol | - | 1156995.3.1535.peg | -
NPHS: naphthoate synthase | O-Succinylbenzoyl-CoA -> CoA + 1,4-Dihydroxy-2-naphthoate | cytosol | 4.1.3.36 | 1156995.3.1636.peg | -
4HPL: 4-hydroxybenzoate:pyruvate ligase, reversible | 4-hydroxybenzoate + Pyruvate <-> chorismate | cytosol | - | - | -
ICHORS: isochorismate synthase | chorismate <-> Isochorismate | cytosol | 5.4.99.6 | 1156995.3.1633.peg | -
SEPHCHS: 2-succinyl-5-enolpyruvyl-6-hydroxy-3-cyclohexene-1-carboxylic-acid synthase | 2-Oxoglutarate + H+ + Isochorismate -> 2-Succinyl-5-enolpyruvyl-6-hydroxy-3-cyclohexene-1-carboxylate + CO2 | cytosol | 2.2.1.9 | 1156995.3.1634.peg | -
SHCHCS3: 2-succinyl-6-hydroxy-2,4-cyclohexadiene-1-carboxylate synthase | 2-Succinyl-5-enolpyruvyl-6-hydroxy-3-cyclohexene-1-carboxylate -> 2-Succinyl-6-hydroxy-2,4-cyclohexadiene-1-carboxylate + Pyruvate | cytosol | 4.2.99.20 | 1156995.3.1635.peg | -

Genes: 1156995.3.924.peg, 1156995.3.2069.peg, 1156995.3.1632.peg, SUU_RS12275, 1156995.3.1633.peg, 1156995.3.1535.peg, 1156995.3.1636.peg, 1156995.3.1634.peg, 1156995.3.1635.peg, 1156995.3.2452.peg, 1156995.3.2451.peg